One subsystem of Eramosum.tcds.top3.gramPosN.cim8.manual (NoraBeier/cAAMsGEMs_of_SIHUMIx), a genome-scale metabolic model of an organism or community that the file does not name: 11 reactions and 8 genes.
The model file names no subsystems; reactions are grouped by the subsystem or pathway that their identifiers have in BiGG, VMH, KEGG or MetaCyc, so a group may be only a fragment of its pathway.

1. Hydrogen sulfide oxidation
   Hydrogen sulfide + 2 O2 -> 2 H+ + Sulfate  (cytosol)
   Genes: none (spontaneous)
   MetaNetX MNXR100493

2. Manganese transport in via permease (no H+)
   Manganese [periplasm] -> Manganese [cytosol]
   Rhea 28699, 28700; MetaNetX MNXR101670

3. Ammonia reversible transport (periplasm)
   Ammonium [periplasm] <-> Ammonium [cytosol]
   Genes: none (spontaneous)
   Rhea 28747, 28748; MetaNetX MNXR101950

4. O2 transport via diffusion (periplasm)
   O2 [periplasm] <-> O2 [cytosol]
   Genes: none (spontaneous)
   MetaNetX MNXR102090

5. Thiosulfate transport via ABC system (periplasm), EC 3.6.3.25
   ATP [cytosol] + H2O [cytosol] + Thiosulfate [periplasm] -> ADP [cytosol] + H+ [cytosol] + Phosphate [cytosol] + Thiosulfate [cytosol]
   Genes: lcl_CP036346_1_prot_QMW74382_1_1299
   Rhea 29871, 29872; MetaNetX MNXR104964

6. Cobalt (Co+2) ABC transporter (periplasm)
   ATP [cytosol] + Co2+ [cytosol] + H2O [cytosol] -> ADP [cytosol] + Co2+ [periplasm] + H+ [cytosol] + Phosphate [cytosol]
   Genes: lcl_CP036346_1_prot_QMW75401_1_2353
   Rhea 32779, 32780; MetaNetX MNXR96819

7. Cobalt II transport via ABC system periplasm I
   ATP [cytosol] + Co2+ [periplasm] + H2O [cytosol] -> ADP [cytosol] + Co2+ [cytosol] + H+ [cytosol] + Phosphate [cytosol]
   Genes: lcl_CP036346_1_prot_QMW75401_1_2353
   Rhea 32779, 32780; MetaNetX MNXR96862

8. Potassium ABC transporter (periplasm), EC 3.6.3.10, 3.6.3.12
   ATP [cytosol] + H2O [cytosol] + Potassium [periplasm] -> ADP [cytosol] + H+ [cytosol] + Potassium [cytosol] + Phosphate [cytosol]
   Genes: lcl_CP036346_1_prot_QMW76016_1_2986 or lcl_CP036346_1_prot_QMW76018_1_2988 or lcl_CP036346_1_prot_QMW76019_1_2989 or (lcl_CP036346_1_prot_QMW76018_1_2988 and lcl_CP036346_1_prot_QMW76019_1_2989)
   Rhea 16777, 16778; MetaNetX MNXR100657

9. Potassium transport out via proton antiport (periplasm)
   H+ [periplasm] + Potassium [cytosol] -> H+ [cytosol] + Potassium [periplasm]
   Rhea 29467, 29468; MetaNetX MNXR100939

10. Nickle (Ni+2) ABC transporter (periplasm), EC 3.6.3.24
   ATP [cytosol] + H2O [cytosol] + Nickel [cytosol] -> ADP [cytosol] + H+ [cytosol] + Nickel [periplasm] + Phosphate [cytosol]
   Rhea 15557, 15558; MetaNetX MNXR101955

11. Nickel transport via ABC system (uptake, periplasm), EC 3.6.3.24
   ATP [cytosol] + H2O [cytosol] + Nickel [periplasm] -> ADP [cytosol] + H+ [cytosol] + Nickel [cytosol] + Phosphate [cytosol]
   Genes: lcl_CP036346_1_prot_QMW75401_1_2353 or (lcl_CP036346_1_prot_QMW75362_1_2311 and lcl_CP036346_1_prot_QMW75363_1_2312 and lcl_CP036346_1_prot_QMW75364_1_2313)
   Rhea 15557, 15558; MetaNetX MNXR101959

Genes: lcl_CP036346_1_prot_QMW75401_1_2353, lcl_CP036346_1_prot_QMW76016_1_2986, lcl_CP036346_1_prot_QMW76018_1_2988, lcl_CP036346_1_prot_QMW76019_1_2989, lcl_CP036346_1_prot_QMW75362_1_2311, lcl_CP036346_1_prot_QMW75363_1_2312, lcl_CP036346_1_prot_QMW75364_1_2313, lcl_CP036346_1_prot_QMW74382_1_1299

Subsystem: Inorganic Ion Transport and Metabolism